Path2Models BMID000000142633: Streptomycin biosynthesis
Organism: Mannheimia haemolytica USDA-ARS-USMARC-185
3 reactions and 3 genes.
The model assigns no subsystems; reactions are grouped by the KEGG pathway of their KEGG reaction, so a group may be only a fragment of its pathway. Arrows are two-way because the pipeline did not curate directions.

reaction | equation | compartment | EC | gene rule | PMID
MNXR3546_i: 1D-myo-Inositol 3-phosphate phosphohydrolase | H2O + 1D-myo-inositol 3-phosphate(2-) <=> myo-inositol + phosphate | intracellular | 3.1.3.25 | D648_19930 | -
MNXR3109_i: myo-Inositol:NAD+ 2-oxidoreductase | H(+) + NADH(2-) + 2,4,6/3,5-pentahydroxycyclohexanone <=> myo-inositol + NAD(+) | intracellular | 1.1.1.18 | D648_2440 | -
MNXR5009_i: dTDPglucose 4,6-hydro-lyase | H2O + dTDP-4-dehydro-6-deoxy-alpha-D-glucose <=> dTDP-alpha-D-glucose | intracellular | 4.2.1.46 | D648_4370 | -